# De Novo Triacylglycerol Biosynthesis TG(10:0/21:0/i-16:0) (SMP0031880, PW032779)

Organism: Homo sapiens
Category: Metabolic

## Description
A triglyceride (TG, triacylglycerol, TAG, or triacylglyceride) is an ester derived from glycerol and three fatty acids. Triglycerides are the main constituents of body fat in humans and other animals, as well as vegetable fat. They are also present in the blood to enable the bidirectional transference of adipose fat and blood glucose from the liver, and are a major component of human skin oils. (Wikipedia) De novo biosynthesis of triglycerides is also known as the phosphatidic acid pathway, and it is mainly associated with the liver and adipose tissue. All membrane-localized enzymes are coloured dark green in the image. First, dihydroxyacetone phosphate (or glycerone phosphate) from glycolysis is used by the cytosolic enzyme glycerol-3-phosphate dehydrogenase [NAD(+)] to synthesize sn-glycerol 3-phosphate. Second, the mitochondrial outer membrane enzyme glycerol-3-phosphate acyltransferase esterifies an acyl-group to the sn-1 position of sn-glycerol 3-phosphate to form 1-acyl-sn-glycerol 3-phosphate (lysophosphatidic acid or LPA). The next three steps are localized to the endoplasmic reticulum membrane. The enzyme 1-acyl-sn-glycerol-3-phosphate acyltransferase converts LPA into phosphatidic acid (1,2-diacyl-sn-glycerol 3-phosphate) by esterifying an acyl-group to the sn-2 position of the glycerol backbone. Next, magnesium-dependent phosphatidate phosphatase catalyzes the conversion of phosphatidic acid into diacylglycerol. Last, the enzyme diacylglycerol O-acyltransferase synthesizes triacylglycerol from diacylglycerol and a fatty acyl-CoA.

## Proteins
Glycerol-3-phosphate acyltransferase 1, mitochondrial (GPAM, Q9HCL2); Glycerol-3-phosphate dehydrogenase [NAD(+)], cytoplasmic (GPD1, P21695); 1-acyl-sn-glycerol-3-phosphate acyltransferase alpha (AGPAT1, Q99943); Diacylglycerol O-acyltransferase 1 (DGAT1, O75907); Phosphatidate phosphatase LPIN1 (LPIN1, Q14693)

## Metabolites
Coenzyme A; DG(10:0/21:0/0:0); Decanoyl-CoA; Dihydroxyacetone phosphate; Glycerol 3-phosphate; Heneicosanoyl-CoA; Hydrogen Ion; Isohexadecanoyl-CoA; LPA(10:0/0:0); NAD; NADH; PA(10:0/21:0); Phosphate; TG(10:0/21:0/i-16:0); Water

## Reactions
1. NADH + Dihydroxyacetone phosphate + Hydrogen Ion => NAD + Glycerol 3-phosphate; catalysed by Glycerol-3-phosphate dehydrogenase [NAD(+)], cytoplasmic (GPD1)
2. Decanoyl-CoA + Glycerol 3-phosphate => Coenzyme A + LPA(10:0/0:0); catalysed by Glycerol-3-phosphate acyltransferase 1, mitochondrial (GPAM)
3. Heneicosanoyl-CoA + LPA(10:0/0:0) => Coenzyme A + PA(10:0/21:0); catalysed by 1-acyl-sn-glycerol-3-phosphate acyltransferase alpha (AGPAT1)
4. Water + PA(10:0/21:0) => DG(10:0/21:0/0:0) + Phosphate; catalysed by Phosphatidate phosphatase LPIN1 (LPIN1)
5. DG(10:0/21:0/0:0) + Isohexadecanoyl-CoA => Coenzyme A + TG(10:0/21:0/i-16:0); catalysed by Diacylglycerol O-acyltransferase 1 (DGAT1)

## Linked pathways
Glycolysis via Dihydroxyacetone phosphate

## References
PMID 18238778, PMID 21873652, PMID 16214399, PMID 8944226, PMID 24549054, PMID 7772607, PMID 14702039, PMID 17974005